One subsystem of AGORA2 Escherichia coli O104 H4 str ON2011, a genome-scale metabolic model of Escherichia coli O104 H4 str ON2011, version 2.01: 13 reactions and 13 genes.

1. adenylsuccinate lyase, EC 4.3.2.2
   N6-(1,2-Dicarboxyethyl)-AMP <-> AMP + Fumarate  (cytosol)
   Genes: (O79_RS0110260 or WP_000423729.1) or (WP_000423729.1 or O79_RS0110260)

2. adenylosuccinate lyase, EC 4.3.2.2
   (S)-2-[5-Amino-1-(5-phospho-D-ribosyl)imidazole-4-carboxamido]succinate <-> 5-Amino-1-(5-Phospho-D-ribosyl)imidazole-4-carboxamide + Fumarate  (cytosol)
   Genes: (WP_000423729.1 or O79_RS0110260) or (WP_000423729.1 or O79_RS0110260)

3. Phosphoribosylaminoimidazolecarboxamide Formyltransferase, EC 2.1.2.3
   10-Formyltetrahydrofolate + 5-Amino-1-(5-Phospho-D-ribosyl)imidazole-4-carboxamide <-> 5-Formamido-1-(5-phospho-D-ribosyl)imidazole-4-carboxamide + 5,6,7,8-Tetrahydrofolate  (cytosol)
   Genes: 1136218.3.4927_12.peg

4. IMP Cyclohydrolase, EC 2.1.2.3, 3.5.4.10
   H2O + IMP <-> 5-Formamido-1-(5-phospho-D-ribosyl)imidazole-4-carboxamide  (cytosol)
   Genes: 1136218.3.4927_12.peg

5. Glutamine Phosphoribosyldiphosphate Amidotransferase, EC 2.4.2.14
   L-glutamine + H2O + 5-Phospho-alpha-D-ribose 1-diphosphate -> L-glutamate + Diphosphate + 5-Phospho-beta-D-ribosylamine  (cytosol)
   Genes: 1136218.3.705.peg

6. phosphoribosylglycinamide synthetase, EC 6.3.4.13
   ATP + Glycine + 5-Phospho-beta-D-ribosylamine -> ADP + N1-(5-Phospho-D-ribosyl)glycinamide + H+ + phosphate  (cytosol)
   Genes: 1136218.3.4926.peg

7. phosphoribosylglycinamide formyltransferase, irreversible, EC 2.1.2.2
   10-Formyltetrahydrofolate + N1-(5-Phospho-D-ribosyl)glycinamide -> N2-Formyl-N1-(5-phospho-D-ribosyl)glycinamide + H+ + 5,6,7,8-Tetrahydrofolate  (cytosol)
   Genes: 1136218.3.1236_4.peg or 1136218.3.500_3.peg

8. Phosphoribosylformylglycinamidine Synthase, EC 6.3.5.3
   ATP + N2-Formyl-N1-(5-phospho-D-ribosyl)glycinamide + L-glutamine + H2O -> ADP + 2-(Formamido)-N1-(5-phospho-D-ribosyl)acetamidine + L-glutamate + H+ + phosphate  (cytosol)
   Genes: 1136218.3.438_5_6.peg or 1136218.3.438_5_6.peg

9. phosphoribosylaminoimidazole synthase, EC 6.3.3.1
   ATP + 2-(Formamido)-N1-(5-phospho-D-ribosyl)acetamidine -> ADP + 5-amino-1-(5-phospho-D-ribosyl)imidazole + 2 H+ + phosphate  (cytosol)
   Genes: 1136218.3.501_8.peg

10. Phosphoribosylaminoimidazole carboxylase, EC 4.1.1.21
   5-amino-1-(5-phospho-D-ribosyl)imidazole + ATP + Bicarbonate -> 5-amino-1-(5-phospho-D-ribosyl)imidazole-4-carboxylate + ADP + H+ + phosphate  (cytosol)
   Genes: 1136218.3.2883_9.peg

11. phosphoribosylaminoimidazolesuccinocarboxamide synthase, EC 6.3.2.6
   5-amino-1-(5-phospho-D-ribosyl)imidazole-4-carboxylate + L-aspartate + ATP -> (S)-2-[5-Amino-1-(5-phospho-D-ribosyl)imidazole-4-carboxamido]succinate + ADP + H+ + phosphate  (cytosol)
   Genes: 1136218.3.528_10.peg

12. GAR transformylase-T, EC 2.1.2.-
   ATP + Formate + N1-(5-Phospho-D-ribosyl)glycinamide -> ADP + N2-Formyl-N1-(5-phospho-D-ribosyl)glycinamide + H+ + phosphate  (cytosol)
   Genes: O79_RS0106075

13. Insosine Kinase, EC 2.7.1.73
   ATP + Inosine -> ADP + H+ + IMP  (cytosol)
   Genes: O79_RS0114590

Genes: O79_RS0110260, WP_000423729.1, 1136218.3.4927_12.peg, 1136218.3.2883_9.peg, 1136218.3.1236_4.peg, 1136218.3.500_3.peg, O79_RS0106075, 1136218.3.705.peg, O79_RS0114590, 1136218.3.4926.peg, 1136218.3.501_8.peg, 1136218.3.528_10.peg, 1136218.3.438_5_6.peg

Subsystem: Purine synthesis